One subsystem of MegaModel for ASV00125;seqs=240088;samples=1074 from 3 members (ModelSEED/MicrobiomeNotebooks), a genome-scale metabolic model of an organism or community that the file does not name: 10 reactions and 7 genes.
The model file names no subsystems; reactions are grouped by the subsystem or pathway that their identifiers have in BiGG, VMH, KEGG or MetaCyc, so a group may be only a fragment of its pathway.

1. aconitase (half-reaction A, Citrate hydro-lyase), EC 4.2.1.3
   Citrate ⇌ cis-Aconitate + H2O  (cytosol)
   Genes: ASJ35_RS11025 and unknown gene
   MetaNetX MNXR443

2. aconitase (half-reaction B, Isocitrate hydro-lyase), EC 4.2.1.3
   cis-Aconitate + H2O ⇌ Isocitrate  (cytosol)
   Genes: ASJ35_RS11025 and unknown gene
   MetaNetX MNXR30609

3. isocitrate dehydrogenase (NADP), EC 1.1.1.42
   Isocitrate + NADP+ ⇌ 2-Oxoglutarate + CO2 + NADPH  (cytosol)

4. Oxaloacetate synthase, reversible, EC 2.3.3.1, 2.3.3.3, 4.1.3.7
   Citrate + CoA + H+ ⇌ Acetyl-CoA + H2O + Oxaloacetate  (cytosol)
   Genes: ASJ35_RS07120 or ASJ35_RS08195
   MetaNetX MNXR1298

5. Malate Dehydrogenase, EC 1.1.1.299, 1.1.1.37
   L-malate + NAD+ ⇌ H+ + NADH + Oxaloacetate  (cytosol)
   Rhea 21435; KEGG R00342; MetaNetX MNXR101439

6. phosphoenolpyruvate carboxykinase, EC 4.1.1.49
   ATP + Oxaloacetate ⇌ ADP + CO2 + Phosphoenolpyruvate  (cytosol)
   MetaNetX MNXR4383

7. fumarate reductase, EC 1.3.99.1
   Fumarate + Menaquinol 8 → Succinate + Menaquinone 8  (cytosol)
   Genes: ASJ35_RS16830 or unknown genes and ASJ35_RS04900) or (unknown gene and ASJ35_RS16830)
   MetaNetX MNXR26704

8. succinate dehydrogenase, EC 1.3.5.2
   FAD + Succinate ⇌ FADH2 + Fumarate  (cytosol)
   Genes: unknown genes and ASJ35_RS16830) or ASJ35_RS04900
   MetaNetX MNXR82874

9. fumarate reductase, EC 1.3.99.1
   2-Demethylmenaquinol 8 + Fumarate → 2-Demethylmenaquinone 8 + Succinate  (cytosol)
   Genes: ASJ35_RS16830 or unknown genes and ASJ35_RS04900) or (ASJ35_RS16830 and unknown gene)
   MetaNetX MNXR69006

10. Fumarase, EC 4.2.1.2
   Fumarate + H2O ⇌ L-malate  (cytosol)
   Genes: ASJ35_RS03520 or ASJ35_RS03525
   Rhea 12463; KEGG R01082; MetaNetX MNXR99705

Subsystem: Citric Acid Cycle